miBC2022_Anaerocaecibacter_muris_CLA_AA_M11-draft (thh32/MiMiC2): UDP-N-acetylmuramoyl-pentapeptide biosynthesis I (meso-diaminopimelate containing)
Organism: an organism or community that the file does not name
6 reactions and 5 genes.

1. Phosphoenolpyruvate:UDP-N-acetyl-D-glucosamine 1-carboxyvinyl-transferase (rxn00461_c0), EC 2.5.1.7
   Phosphoenolpyruvate + UDP-N-acetylglucosamine => Phosphate + UDP-N-acetylglucosamine enolpyruvate  (cytosol)
   Genes: NODE_2_length_399085_cov_448.486211_394061_395311

2. UDP-N-acetylmuramate:NADP+ oxidoreductase (rxn02284_c0), EC 1.3.1.98, 1.1.1.158
   H+ + NADH + UDP-N-acetylglucosamine enolpyruvate => NAD + UDP-MurNAc  (cytosol)
   Genes: NODE_9_length_69915_cov_456.240528_11966_11121

3. UDP-N-acetylmuramate:L-alanine ligase (ADP-forming) (rxn02286_c0), EC 6.3.2.8
   ATP + L-Alanine + UDP-MurNAc => H+ + ADP + Phosphate + UDP-N-acetylmuramoyl-L-alanine  (cytosol)
   Genes: NODE_2_length_399085_cov_448.486211_76978_75749

4. UDP-N-acetylmuramate:NADP+ oxidoreductase (rxn02285_c0), EC 1.3.1.98, 1.1.1.158
   H+ + NADPH + UDP-N-acetylglucosamine enolpyruvate => NADP + UDP-MurNAc  (cytosol)
   Genes: NODE_9_length_69915_cov_456.240528_11966_11121

5. D-AlanineD-Alanine ligase (ADP-forming) (rxn00851_c0), EC 6.3.2.4
   ATP + 2 D-Alanine => H+ + ADP + Phosphate + Ala-Ala  (cytosol)
   Genes: NODE_1_length_400106_cov_444.264081_11310_12332

6. UDP-N-acetylmuramoyl-L-alanyl-D-glutamate:(L)-meso-2,6-diaminoheptanedioate gamma-ligase (ADP-forming) (rxn02011_c0), EC 6.3.2.13
   ATP + meso-2,6-Diaminopimelate + UDP-N-acetylmuramoyl-L-alanyl-D-glutamate => H+ + ADP + Phosphate + UDP-N-acetylmuramoyl-L-alanyl-D-gamma-glutamyl-meso-2-6-diaminopimelate  (cytosol)
   Genes: NODE_2_length_399085_cov_448.486211_366417_367730